One subsystem of 1602169.0 (lanl/friendlyNets), a genome-scale metabolic model of Prevotella pectinovora: 8 reactions and 5 genes.
The model file names no subsystems; reactions are grouped by the subsystem or pathway that their identifiers have in BiGG, VMH, KEGG or MetaCyc, so a group may be only a fragment of its pathway.

- Malonyl-acp-methyl-ester + Malonyl-acyl-carrierprotein- <-> CO2 + ACP + 3-Ketoglutaryl-ACP-methyl-ester in the cytosol. 3-oxo-glutaryl-[acp] methyl ester synthase, encoded by KIP62493.1.
- 3-Ketoglutaryl-ACP-methyl-ester + NADPH + H+ <-> 3-Hydroxyglutaryl-ACP-methyl-ester + NADP in the cytosol. 3-oxo-glutaryl-[acp] methyl ester reductase (EC 1.1.1.100), encoded by KIP62682.1 or KIP61712.1.
- 3-Hydroxyglutaryl-ACP-methyl-ester -> H2O + Enoylglutaryl-ACP-methyl-esters in the cytosol. RXN-11477 (EC 4.2.1.59), encoded by KIP64687.1.
- Enoylglutaryl-ACP-methyl-esters + NADPH + H+ <-> Glutaryl-ACP-methyl-esters + NADP in the cytosol. RXN-11478 (EC 1.3.1.10), encoded by KIP60207.1.
- NAD + Glutaryl-ACP-methyl-esters -> NADH + H+ + Enoylglutaryl-ACP-methyl-esters in the cytosol. rxn46124_c0, no gene assigned.
- 3-Ketopimeloyl-ACP-methyl-esters + NADPH + H+ <-> NADP + 3-hydroxypimeloyl-ACP-methyl-esters in the cytosol. 3-oxo-pimeloyl-[acp] methyl ester reductase (EC 1.1.1.100), encoded by KIP62682.1 or KIP61712.1.
- 3-hydroxypimeloyl-ACP-methyl-esters -> H2O + Enoylpimeloyl-ACP-methyl-esters in the cytosol. RXN-11481 (EC 4.2.1.59), encoded by KIP64687.1.
- Enoylpimeloyl-ACP-methyl-esters + NADPH + H+ <-> O-[S-(6-methoxycarbonylhexanoyl)pantetheine-4'-phosphoryl]-L-serine(1-) residue + NADP in the cytosol. RXN-11482 (EC 1.3.1.10), encoded by KIP60207.1.

Genes: KIP62682.1, KIP61712.1, KIP60207.1, KIP64687.1, KIP62493.1

Subsystem: biotin biosynthesis I